One subsystem of GCA_029023785.1 (dienerlab/2026_strain_course), a genome-scale metabolic model of an organism or community that the file does not name: 21 reactions and 2 genes.

1. Succinyl-CoA:acetyl-CoA C-acyltransferase, EC 2.3.1.16, 2.3.1.9
   CoA + 3-Oxoadipyl-CoA -> Acetyl-CoA + Succinyl-CoA  (cytosol)
   Genes: CP118955_1_1578
   KEGG R00829; MetaNetX MNXR94967

2. Acetyl-CoA:acetyl-CoA C-acetyltransferase, EC 2.3.1.16, 2.3.1.9
   2 Acetyl-CoA <-> CoA + Acetoacetyl-CoA  (cytosol)
   Genes: CP118955_1_1578
   KEGG R00238; MetaNetX MNXR95194

3. acetyl-CoA:propanoyl-CoA 2-C-acetyltransferase, EC 2.3.1.16, 2.3.1.9
   Acetyl-CoA + Propionyl-CoA <-> CoA + 2-Methylacetoacetyl-CoA  (cytosol)
   Genes: CP118955_1_1578
   KEGG R00927; MetaNetX MNXR95195

4. butanoyl-CoA:acetyl-CoA C-butanoyltransferase, EC 2.3.1.16, 2.3.1.9
   Acetyl-CoA + Butyryl-CoA <-> CoA + 3-Oxohexanoyl-CoA  (cytosol)
   Genes: CP118955_1_1578
   KEGG R01177; MetaNetX MNXR95196

5. Octanoyl-CoA:acetyl-CoA C-acyltransferase, EC 2.3.1.16, 2.3.1.9
   Acetyl-CoA + Octanoyl-CoA <-> CoA + 3-Oxodecanoyl-CoA  (cytosol)
   Genes: CP118955_1_1578
   KEGG R03778; MetaNetX MNXR95198

6. myristoyl-CoA:acetylCoA C-myristoyltransferase, EC 2.3.1.16, 2.3.1.9
   Acetyl-CoA + Myristoyl-CoA <-> CoA + 3-Oxopalmitoyl-CoA  (cytosol)
   Genes: CP118955_1_1578
   KEGG R03991; MetaNetX MNXR95203

7. Decanoyl-CoA:acetyl-CoA C-acyltransferase, EC 2.3.1.16, 2.3.1.9
   Acetyl-CoA + Decanoyl-CoA <-> CoA + 3-Oxododecanoyl-CoA  (cytosol)
   Genes: CP118955_1_1578
   KEGG R04742; MetaNetX MNXR95200

8. Hexanoyl-CoA:acetyl-CoA C-acyltransferase, EC 2.3.1.16, 2.3.1.9
   Acetyl-CoA + Hexanoyl-CoA <-> CoA + 3-Oxooctanoyl-CoA  (cytosol)
   Genes: CP118955_1_1578
   KEGG R04747; MetaNetX MNXR109092

9. rxn03796, EC 2.3.1.16, 2.3.1.9
   CoA + Benzoyl acetyl-CoA <-> H+ + Acetyl-CoA + Benzoyl-CoA  (cytosol)
   Genes: CP118955_1_1578
   KEGG R05506; MetaNetX MNXR109642

10. Acyl-CoA:acetyl-CoA C-acyltransferase, EC 2.3.1.16, 2.3.1.9
   Acetyl-CoA + Acyl-CoA <-> CoA + 3-Oxoacyl-CoA  (cytosol)
   Genes: CP118955_1_1578
   KEGG R00391; MetaNetX MNXR100928

11. Lauroyl-CoA:acetyl-CoA C-acyltransferase, EC 2.3.1.16, 2.3.1.9
   Acetyl-CoA + Lauroyl-CoA <-> CoA + 3-Oxotetradecanoyl-CoA  (cytosol)
   Genes: CP118955_1_1578
   KEGG R03858; MetaNetX MNXR95201

12. rxn07681, EC 2.3.1.16, 2.3.1.9
   Acetyl-CoA + OPC6-CoA <-> CoA + 3-Oxo-OPC8-CoA  (cytosol)
   Genes: CP118955_1_1578
   KEGG R07891; MetaNetX MNXR111474

13. rxn07685, EC 2.3.1.16, 2.3.1.9
   Acetyl-CoA + OPC4-CoA <-> CoA + 3-Oxo-OPC6-CoA  (cytosol)
   Genes: CP118955_1_1578
   KEGG R07895; MetaNetX MNXR111478

14. rxn07689, EC 2.3.1.16, 2.3.1.9
   Acetyl-CoA + (+)-7-Isojasmonic acid CoA <-> CoA + 3-Oxo-OPC4-CoA  (cytosol)
   Genes: CP118955_1_1578
   KEGG R07899; MetaNetX MNXR111482

15. rxn07727, EC 2.3.1.16, 2.3.1.9
   Acetyl-CoA + (4Z,7Z,10Z,13Z,16Z,19Z)-Docosahexaenoyl-CoA <-> CoA + (6Z,9Z,12Z,15Z,18Z,21Z)-3-Oxotetracosahexa-6,9,12,15,18,21-enoyl-CoA  (cytosol)
   Genes: CP118955_1_1578
   KEGG R07937; MetaNetX MNXR111520

16. rxn07743, EC 2.3.1.16, 2.3.1.9
   Acetyl-CoA + (4Z,7Z,10Z,13Z,16Z)-Docosapentaenoyl-CoA <-> CoA + (6Z,9Z,12Z,15Z,18Z)-3-Oxotetracosapenta-6,9,12,15,18-enoyl-CoA  (cytosol)
   Genes: CP118955_1_1578
   KEGG R07953; MetaNetX MNXR111536

17. 7-methyl-3-oxo-6-octenoyl-CoA:acetyl-CoA C-acyltransferase, EC 2.3.1.16, 2.3.1.9
   CoA + 7-Methyl-3-oxo-6-octenoyl-CoA <-> Acetyl-CoA + 5-Methylhex-4-enoyl-CoA  (cytosol)
   Genes: CP118955_1_1578
   KEGG R08091; MetaNetX MNXR111670

18. 3-methylcrotonyl-CoA:acetyl-CoA C-acyltransferase, EC 2.3.1.16, 2.3.1.9
   CoA + 5-Methyl-3-oxo-4-hexenoyl-CoA <-> H+ + Acetyl-CoA + Dimethylacryloyl-CoA  (cytosol)
   Genes: CP118955_1_1578
   KEGG R08095; MetaNetX MNXR111674

19. acetyl-CoA C-acyltransferase, putative / 3-ketoacyl-CoA thiolase, putative, EC 2.3.1.16, 2.3.1.9
   CoA + 3alpha,7alpha-Dihydroxy-5beta-24-oxocholestanoyl-CoA -> Propionyl-CoA + Chenodeoxyglycocholoyl-CoA  (cytosol)
   Genes: CP118955_1_1578

20. ATP:(R)-glycerate 2-phosphotransferase, EC 2.7.1.165
   ATP + Glycerate -> H+ + ADP + 2-Phospho-D-glycerate  (cytosol)
   Genes: CP118955_1_2325
   KEGG R08572; MetaNetX MNXR100329

21. 3-ketoacyl-CoA thiolase, EC 2.3.1.16, 2.3.1.9
   CoA + 3-Oxostearoyl-CoA -> H+ + Acetyl-CoA + Palmitoyl-CoA  (cytosol)
   Genes: CP118955_1_1578

Genes: CP118955_1_1578, CP118955_1_2325

Subsystem: 2-deoxy-D-ribose degradation II